L-leucine biosynthesis in an organism or community that the file does not name
Subsystem of BC (cumbof/muODE), a genome-scale metabolic model of an organism or community that the file does not name. It holds 11 reactions and 6 genes.

reaction | equation | compartment | EC | gene rule | PMID
rxn00735_c0: (2R,3S)-3-methylmalate:NAD+ oxidoreductase | NAD + D-erythro-3-Methylmalate → CO2 + NADH + 2-Oxobutyrate | cytosol | 1.1.1.85 | CP022412_2_3383 | -
rxn00806_c0: L-Leucine:2-oxoglutarate aminotransferase | 2-Oxoglutarate + L-Leucine ⇌ L-Glutamate + 4MOP | cytosol | 2.6.1.42 | CP022412_2_1210 | -
rxn00903_c0: L-Valine:2-oxoglutarate aminotransferase | 2-Oxoglutarate + L-Valine ⇌ L-Glutamate + 3-Methyl-2-oxobutanoate | cytosol | 2.6.1.42 | CP022412_2_1210 | -
rxn01575_c0: L-Isoleucine:2-oxoglutarate aminotransferase | 2-Oxoglutarate + L-Isoleucine ⇌ L-Glutamate + 3MOP | cytosol | 2.6.1.42 | CP022412_2_1210 | -
rxn00902_c0: acetyl-CoA:3-methyl-2-oxobutanoate C-acetyltransferase (thioester-hydrolysing, carboxymethyl-forming) | H2O + Acetyl-CoA + 3-Methyl-2-oxobutanoate → H+ + CoA + 2-Isopropylmalate | cytosol | 2.3.3.13 | CP022412_2_3384 or CP022412_2_3387 | -
rxn02789_c0: 2-Isopropylmalate hydro-lyase | 2-Isopropylmalate ⇌ H2O + 2-Isopropylmaleate | cytosol | 4.2.1.33 | CP022412_2_3385 and CP022412_2_3386 | -
rxn02811_c0: 3-Isopropylmalate hydro-lyase | 3-Isopropylmalate ⇌ H2O + 2-Isopropylmaleate | cytosol | 4.2.1.33 | CP022412_2_3385 and CP022412_2_3386 | -
rxn12193_c0: 3-isopropylmalate dehydratase | 2-Isopropylmalate ⇌ 3-Isopropylmalate | cytosol | 4.2.1.33 | CP022412_2_3385 and CP022412_2_3386 | -
rxn03062_c0: 3-Isopropylmalate:NAD+ oxidoreductase | NAD + 3-Isopropylmalate ⇌ H+ + NADH + 2-isopropyl-3-oxosuccinate | cytosol | 1.1.1.85 | CP022412_2_3383 | -
rxn01208_c0: 2-Oxo-4-methyl-3-carboxypentanoate decarboxylation | H+ + 2-isopropyl-3-oxosuccinate → CO2 + 4MOP | cytosol | 1.1.1.85 | - | -
rxn11245_c0: 3-isopropylmalate dehydrogenase | NAD + 3-Isopropylmalate → CO2 + NADH + 4MOP | cytosol | 1.1.1.85 | CP022412_2_3383 | -